One subsystem of CP015225 (sDiegoMart/coralme), a genome-scale metabolic model of an organism or community that the file does not name: 3 reactions and 2 genes.
The model file names no subsystems; reactions are grouped by the subsystem or pathway that their identifiers have in BiGG, VMH, KEGG or MetaCyc, so a group may be only a fragment of its pathway.

- P-Cresol [periplasm] <-> P-Cresol [extracellular space]. P-cresol transport vis diffusion (extra-organism to periplasm), no gene assigned. Rhea 35071, 35072; MetaNetX MNXR96888.
- NAD+ + Benzyl alcohol -> H+ + NADH + Benzaldehyde in the cytosol. Benzyl alcohol dehydrogenase (EC 1.1.1.1, 1.1.1.21, 1.1.1.90), encoded by pWW0_128.
- H2O + NAD+ + Benzaldehyde -> 2 H+ + NADH + Benzoate in the cytosol. Benzaldehyde dehydrogenase (EC 1.2.1.28, 1.2.1.29), encoded by pWW0_131.

Subsystem: Aromatic Compound degradation